One subsystem of Parabacteroides merdae ATCC 43184 (cgj-tang/MAMBO_MCMC_run), a genome-scale metabolic model of Parabacteroides merdae ATCC 43184: 4 reactions and 1 gene.
The model file names no subsystems; reactions are grouped by the subsystem or pathway that their identifiers have in BiGG, VMH, KEGG or MetaCyc, so a group may be only a fragment of its pathway.

- 5-amino-1-(5-phospho-D-ribosyl)imidazole-4-carboxylate + H+ → 5-amino-1-(5-phospho-D-ribosyl)imidazole + CO2 in the cytosol. 5aizc decarboxylase (EC 4.1.1.21), encoded by 0000000.0.peg.230.
- 5-Hydroxy-2-oxo-4-ureido-2,5-dihydro-1H-imidazole-5-carboxylate + H+ → (R)-Allantoin + CO2 in the cytosol. R06605 (unclear reaction, KEGG), no gene assigned.
- 5-Hydroxy-2-oxo-4-ureido-2,5-dihydro-1H-imidazole-5-carboxylate + H+ → Allantoin + CO2 in the cytosol. 2-oxo-4-hydroxy-4-carboxy-5-ureidoimidazoline decarboxylase (EC 4.1.1.97), no gene assigned.
- 5-Hydroxyisourate + H2O ⇌ Allantoin + CO2 in the cytosol. RE3352 (EC 1.1.1.184), no gene assigned.

Subsystem: Purine catabolism